A KEGG organism pathway
Organism: Acinetobacter baumannii ACICU (Prokaryotes > Bacteria > other Gammaproteobacteria > Acinetobacter)
Projected from a reference pathway through KEGG orthologs, so not all of it need apply to this organism.

## Reaction sequence 1 (genes listed for only part of it)
1) UDP-N-acetyl-alpha-D-glucosamine => UDP-3-O-(3-hydroxytetradecanoyl)-N-acetylglucosamine. (3R)-3-Hydroxytetradecanoyl-[acyl-carrier protein] + UDP-N-acetyl-alpha-D-glucosamine <=> Acyl-carrier protein + UDP-3-O-(3-hydroxytetradecanoyl)-N-acetylglucosamine (R04567, EC 2.3.1.129). Catalysed by UDP-N-acetylglucosamine acyltransferase: ACICU_02088.
2) UDP-3-O-(3-hydroxytetradecanoyl)-N-acetylglucosamine => UDP-3-O-(3-hydroxytetradecanoyl)-D-glucosamine. UDP-3-O-(3-hydroxytetradecanoyl)-N-acetylglucosamine + H2O <=> UDP-3-O-(3-hydroxytetradecanoyl)-D-glucosamine + Acetate (R04587, EC 3.5.1.108). Catalysed by UDP-3-O-[3-hydroxymyristoyl] N-acetylglucosamine deacetylase: ACICU_03528.
3) UDP-3-O-(3-hydroxytetradecanoyl)-D-glucosamine => UDP-2,3-bis(3-hydroxytetradecanoyl)glucosamine. UDP-3-O-(3-hydroxytetradecanoyl)-D-glucosamine + (3R)-3-Hydroxytetradecanoyl-[acyl-carrier protein] <=> UDP-2,3-bis(3-hydroxytetradecanoyl)glucosamine + Acyl-carrier protein (R04550, EC 2.3.1.191). Catalysed by UDP-3-O-[3-hydroxymyristoyl] glucosamine N-acyltransferase: ACICU_02090.
4) UDP-2,3-bis(3-hydroxytetradecanoyl)glucosamine => Lipid X. UDP-2,3-bis(3-hydroxytetradecanoyl)glucosamine + H2O <=> UMP + Lipid X (R04549, EC 3.6.1.54). Catalysed by UDP-2,3-diacylglucosamine hydrolase: ACICU_02306.
5) UDP-2,3-bis(3-hydroxytetradecanoyl)glucosamine + Lipid X => Lipid A disaccharide. UDP-2,3-bis(3-hydroxytetradecanoyl)glucosamine + Lipid X <=> UDP + Lipid A disaccharide (R04606, EC 2.4.1.182). Catalysed by lipid-A-disaccharide synthase: ACICU_01697.
6) Lipid A disaccharide => 2,3,2'3'-Tetrakis(3-hydroxytetradecanoyl)-D-glucosaminyl-1,6-beta-D-glucosamine 1,4'-bisphosphate. ATP + Lipid A disaccharide <=> ADP + 2,3,2'3'-Tetrakis(3-hydroxytetradecanoyl)-D-glucosaminyl-1,6-beta-D-glucosamine 1,4'-bisphosphate (R04657, EC 2.7.1.130). Catalysed by tetraacyldisaccharide 4'-kinase: ACICU_01603.
7) 2,3,2'3'-Tetrakis(3-hydroxytetradecanoyl)-D-glucosaminyl-1,6-beta-D-glucosamine 1,4'-bisphosphate => 3-Deoxy-D-manno-octulosonyl-lipid IV(A). 2,3,2'3'-Tetrakis(3-hydroxytetradecanoyl)-D-glucosaminyl-1,6-beta-D-glucosamine 1,4'-bisphosphate + CMP-3-deoxy-D-manno-octulosonate <=> 3-Deoxy-D-manno-octulosonyl-lipid IV(A) + CMP (R04658, EC 2.4.99.12). Catalysed by 3-deoxy-D-manno-octulosonic-acid transferase: ACICU_03509.
8) 3-Deoxy-D-manno-octulosonyl-lipid IV(A) => KDO2-lipid IVA. 3-Deoxy-D-manno-octulosonyl-lipid IV(A) + CMP-3-deoxy-D-manno-octulosonate <=> KDO2-lipid IVA + CMP (R05074, EC 2.4.99.13). Catalysed by 3-deoxy-D-manno-octulosonic-acid transferase: ACICU_03509.
9) KDO2-lipid IVA => Lauroyl-KDO2-lipid IV(A). Dodecanoyl-[acyl-carrier protein] + KDO2-lipid IVA <=> Lauroyl-KDO2-lipid IV(A) + Acyl-carrier protein (R05146, EC 2.3.1.241). Catalysed by Kdo2-lipid IVA lauroyltransferase/acyltransferase: ACICU_02853, ACICU_01249, ACICU_00441.
10) Lauroyl-KDO2-lipid IV(A) => KDO2-lipid A. Reaction R05075. No gene is listed for this step.

## Further reactions
- 1-Dephospho-KDO2-lipid A => 1-PEtN-KDO2-lipid A. Phosphatidylethanolamine + 1-Dephospho-KDO2-lipid A <=> Diacylglycerol + 1-PEtN-KDO2-lipid A (R12202, EC 2.7.8.43). Catalysed by lipid A ethanolaminephosphotransferase: ACICU_01072, ACICU_03004.
- KDO2-lipid A => KDO2-lipid A 1-(2-aminoethyl diphosphate). Phosphatidylethanolamine + KDO2-lipid A <=> Diacylglycerol + KDO2-lipid A 1-(2-aminoethyl diphosphate) (R11555, EC 2.7.8.43). Catalysed by lipid A ethanolaminephosphotransferase: ACICU_01072, ACICU_03004.
- KDO2-lipid A 1-(2-aminoethyl diphosphate) => KDO2-lipid A 1,4'-bis(2-aminoethyl diphosphate). Phosphatidylethanolamine + KDO2-lipid A 1-(2-aminoethyl diphosphate) <=> Diacylglycerol + KDO2-lipid A 1,4'-bis(2-aminoethyl diphosphate) (R11557, EC 2.7.8.43). Catalysed by lipid A ethanolaminephosphotransferase: ACICU_01072, ACICU_03004.
- KDO2-lipid A => (S)-2-Hydroxymyristate-modified lipid A. KDO2-lipid A + 2-Oxoglutarate + Oxygen <=> (S)-2-Hydroxymyristate-modified lipid A + Succinate + CO2 (R12210, EC 1.14.11.-). Catalysed by beta-hydroxylase: ACICU_00323.
- D-Arabinose 5-phosphate => 3-Deoxy-D-manno-octulosonate 8-phosphate. 3-Deoxy-D-manno-octulosonate 8-phosphate + Orthophosphate <=> Phosphoenolpyruvate + D-Arabinose 5-phosphate + H2O (R03254, EC 2.5.1.55). Catalysed by 2-dehydro-3-deoxyphosphooctonate aldolase (KDO 8-P synthase): ACICU_02008.
- 3-Deoxy-D-manno-octulosonate 8-phosphate => 3-Deoxy-D-manno-octulosonate. 3-Deoxy-D-manno-octulosonate 8-phosphate + H2O <=> 3-Deoxy-D-manno-octulosonate + Orthophosphate (R03350, EC 3.1.3.45). Catalysed by 3-deoxy-D-manno-octulosonate 8-phosphate phosphatase (KDO 8-P phosphatase): ACICU_01226.
- 3-Deoxy-D-manno-octulosonate => CMP-3-deoxy-D-manno-octulosonate. CTP + 3-Deoxy-D-manno-octulosonate <=> Diphosphate + CMP-3-deoxy-D-manno-octulosonate (R03351, EC 2.7.7.38). Catalysed by 3-deoxy-manno-octulosonate cytidylyltransferase (CMP-KDO synthetase): ACICU_01604.
- Octadecanoyl-[acyl-carrier protein] + H. pylori KDO2-lipid IVA <=> Stearoyl-KDO2-lipid IVA + Acyl-carrier protein (R12193, EC 2.3.1.-). Catalysed by Kdo2-lipid IVA lauroyltransferase/acyltransferase: ACICU_02853, ACICU_01249, ACICU_00441.
- D-Arabinose 5-phosphate <=> D-Ribulose 5-phosphate (R01530, EC 5.3.1.13). Catalysed by arabinose-5-phosphate isomerase: ACICU_01225.
- 3-Deoxy-D-manno-octulosonyl-lipid IV(A) + CMP-3-deoxy-D-manno-octulosonate <=> Di[3-deoxy-D-manno-octulosonyl]-lipid IV(A) + CMP (R06285, EC 2.4.99.13). Catalysed by 3-deoxy-D-manno-octulosonic-acid transferase: ACICU_03509.

Name of this pathway: Lipopolysaccharide biosynthesis - Acinetobacter baumannii ACICU
KEGG pathway abc00540
Class: Metabolism > Glycan biosynthesis and metabolism
